Isoquinoline alkaloid biosynthesis in Rhodococcus equi (strain 103S)
Subsystem of Path2Models BMID000000141792, a genome-scale metabolic model of Rhodococcus equi (strain 103S). It holds 3 reactions and 6 genes.
The model assigns no subsystems; reactions are grouped by the KEGG pathway of their KEGG reaction, so a group may be only a fragment of its pathway. Arrows are two-way because the pipeline did not curate directions.

1. 4-(2-Aminoethyl)-1,2-benzenediol:oxygen oxidoreductase(deaminating)(flavin-containing), EC 1.4.3.21, 1.4.3.4, 1.4.3.6, 1.4.9.2
   H2O + dopamine + dioxygen <=> 3,4-dihydroxyphenylacetaldehyde + NH4(+) + hydrogen peroxide  (intracellular)
   Genes: REQ_00370 or REQ_03580 or REQ_17990

2. L-Tyrosine:oxygen oxidoreductase (deaminating), EC 1.4.3.2
   H(+) + H2O + dioxygen + L-tyrosine zwitterion <=> H(+) + NH4(+) + 3-(4-hydroxyphenyl)pyruvate + hydrogen peroxide  (intracellular)
   Genes: REQ_02620 or REQ_26780 or REQ_28780

3. L-tyrosine:2-oxoglutarate aminotransferase, EC 2.6.1.1, 2.6.1.5, 2.6.1.57, 2.6.1.9
   2-oxoglutarate + L-tyrosine zwitterion <=> 3-(4-hydroxyphenyl)pyruvate + L-glutamate  (intracellular)
   Genes: REQ_02620 or REQ_26780 or REQ_28780